One subsystem of HalomonasModelFBC (EnuhBlaise/Halomonas-elongata-Genome-Scale-Model), a genome-scale metabolic model of Halomonas: 148 reactions and 144 genes.
The model file names no subsystems; reactions are grouped by the subsystem or pathway that their identifiers have in BiGG, VMH, KEGG or MetaCyc, so a group may be only a fragment of its pathway.

1. 4-amino-4-deoxychorismate synthase, EC 2.6.1.85
   Chorismate + L-Glutamine => 4-amino-4-deoxychorismate + L-Glutamate  (cytosol)
   Genes: fig_2745_489_peg_2321 or (fig_2745_489_peg_2321 and fig_2745_489_peg_3848)

2. 4-aminobenzoate synthase, EC 4.1.3.38
   4-amino-4-deoxychorismate => 4-Aminobenzoate + H+ + Pyruvate  (cytosol)
   Genes: fig_2745_489_peg_3385 or fig_2745_489_peg_3386

3. 1-deoxy-D-xylulose 5-phosphate synthase, EC 2.2.1.7
   Glyceraldehyde 3-phosphate + H+ + Pyruvate => CO2 + 1-deoxy-D-xylulose 5-phosphate  (cytosol)
   Genes: fig_2745_489_peg_806

4. 1-deoxy-D-xylulose reductoisomerase, EC 1.1.1.267
   1-deoxy-D-xylulose 5-phosphate + H+ + NADPH => 2-C-methyl-D-erythritol 4-phosphate + NADP+  (cytosol)
   Genes: fig_2745_489_peg_3140

5. 2-C-methyl-D-erythritol 4-phosphate cytidylyltransferase, EC 2.7.7.60
   2-C-methyl-D-erythritol 4-phosphate + CTP + H+ => 4-(cytidine 5'-diphospho)-2-C-methyl-D-erythritol + Diphosphate  (cytosol)
   Genes: fig_2745_489_peg_709

6. 4-(cytidine 5'-diphospho)-2-C-methyl-D-erythritol kinase, EC 2.7.1.148
   4-(cytidine 5'-diphospho)-2-C-methyl-D-erythritol + ATP => 2-phospho-4-(cytidine 5'-diphospho)-2-C-methyl-D-erythritol + ADP + H+  (cytosol)
   Genes: fig_2745_489_peg_1492

7. 2-C-methyl-D-erythritol 2,4-cyclodiphosphate synthase, EC 4.6.1.12
   2-phospho-4-(cytidine 5'-diphospho)-2-C-methyl-D-erythritol => 2-C-methyl-D-erythritol 2,4-cyclodiphosphate + CMP  (cytosol)
   Genes: fig_2745_489_peg_710

8. Pyridoxine 5'-phosphate synthase
   1-deoxy-D-xylulose 5-phosphate + NAD+ + O-Phospho-4-hydroxy-L-threonine => CO2 + H+ + 2 H2O + NADH + Pyridoxine 5'-phosphate + Phosphate  (cytosol)
   Genes: fig_2745_489_peg_3223 and fig_2745_489_peg_3584

9. Pyridoxine 5'-phosphate oxidase, EC 1.4.3.5
   O2 + Pyridoxine 5'-phosphate => Hydrogen peroxide + Pyridoxal 5'-phosphate  (cytosol)
   Genes: fig_2745_489_peg_2046 or fig_2745_489_peg_319

10. D-alanine transaminase
   D-Alanine + Pyridoxal 5'-phosphate => Pyridoxamine 5'-phosphate + Pyruvate  (cytosol)
   Genes: fig_2745_489_peg_727

11. Pyridoxamine 5'-phosphate oxidase, EC 1.4.3.5
   H2O + O2 + Pyridoxamine 5'-phosphate => Hydrogen peroxide + Ammonium + Pyridoxal 5'-phosphate  (cytosol)
   Genes: fig_2745_489_peg_2046 or fig_2745_489_peg_319

12. Alanine transaminase
   L-Alanine + Pyridoxal 5'-phosphate => Pyridoxamine 5'-phosphate + Pyruvate  (cytosol)
   Genes: fig_2745_489_peg_727

13. Pyridoxal 5-phosphate phosphatase, EC 3.1.3.74
   H2O + Pyridoxal 5'-phosphate => Phosphate + Pyridoxal  (cytosol)
   Genes: fig_2745_489_peg_1325

14. Pyridoxal kinase, EC 2.7.1.35
   ATP + Pyridoxal => ADP + H+ + Pyridoxal 5'-phosphate  (cytosol)

15. Thiazole phosphate synthesis
   ATP + L-Cysteine + 1-deoxy-D-xylulose 5-phosphate + L-Tyrosine => 4-Methyl-5-(2-phosphoethyl)-thiazole + L-Alanine + AMP + CO2 + H+ + H2O + Diphosphate + 4-Hydroxy-benzyl alcohol  (cytosol)
   Genes: fig_2745_489_peg_2869 or fig_2745_489_peg_314 or fig_2745_489_peg_554 or fig_2745_489_peg_744 or (fig_2745_489_peg_1485 and fig_2745_489_peg_285) or (fig_2745_489_peg_285 and fig_2745_489_peg_2869) or (fig_2745_489_peg_1485 and fig_2745_489_peg_285 and fig_2745_489_peg_2869) or (fig_2745_489_peg_2313 and fig_2745_489_peg_2447 and fig_2745_489_peg_3110 and fig_2745_489_peg_483)

16. Thiamine-phosphate diphosphorylase, EC 2.5.1.3
   2-Methyl-4-amino-5-hydroxymethylpyrimidine diphosphate + 4-Methyl-5-(2-phosphoethyl)-thiazole + H+ => Diphosphate + Thiamin monophosphate  (cytosol)
   Genes: fig_2745_489_peg_3903

17. Thiamine-phosphate kinase, EC 2.7.4.16
   ATP + Thiamin monophosphate => ADP + Thiamine diphosphate  (cytosol)
   Genes: fig_2745_489_peg_2869 or fig_2745_489_peg_744

18. Thiamin pyrophosphatase, EC 3.6.1.15
   H2O + Thiamine diphosphate => H+ + Phosphate + Thiamin monophosphate  (cytosol)
   Genes: fig_2745_489_peg_1371

19. Thiazole phosphate synthesis
   ATP + Dehydroglycine + 1-deoxy-D-xylulose 5-phosphate + H+ + IscS with bound sulfur + NADPH => 4-Methyl-5-(2-phosphoethyl)-thiazole + AMP + CO2 + 2 H2O + IscS sulfur acceptor protein + NADP+ + Diphosphate  (cytosol)
   Genes: fig_2745_489_peg_3903 or (fig_2745_489_peg_1485 and fig_2745_489_peg_285) or (fig_2745_489_peg_285 and fig_2745_489_peg_2869) or (fig_2745_489_peg_3903 and fig_2745_489_peg_851) or (fig_2745_489_peg_1485 and fig_2745_489_peg_285 and fig_2745_489_peg_2869)

20. ISC Cysteine desulfuration
   L-Cysteine + IscS sulfur acceptor protein => L-Alanine + IscS with bound sulfur  (cytosol)
   Genes: fig_2745_489_peg_285

21. ISC [2Fe-2S] regeneration
   [2Fe-1S] desulfurated iron-sulfur cluster + IscS with bound sulfur + IscU scaffold protein => 4 H+ + IscS sulfur acceptor protein + IscU with bound [2Fe-2S] cluster  (cytosol)
   Genes: fig_2745_489_peg_285

22. ISC [2Fe-2S] Synthesis II
   FADH2 + 2 Fe2+ + 2 IscS with bound sulfur + IscU with bound [2Fe-2S] cluster => FAD + 6 H+ + 2 IscS sulfur acceptor protein + IscU with two bound [2Fe-2S] clusters  (cytosol)
   Genes: fig_2745_489_peg_285

23. ISC [4Fe-4S] Reduction
   FADH2 + 2 H+ + IscU with two bound [2Fe-2S] clusters => FAD + IscU with bound [4Fe-4S] cluster  (cytosol)

24. ISC [4Fe-4S] Transfer
   4 H+ + IscU with bound [4Fe-4S] cluster => [4Fe-4S] iron-sulfur cluster + IscU scaffold protein  (cytosol)
   Genes: fig_2745_489_peg_286

25. Lipoate synthase
   [4Fe-4S] iron-sulfur cluster + 2 S-Adenosyl-L-methionine + H+ + NAD+ + Octanoate (protein bound) => [2Fe-2S] iron-sulfur cluster + 2 5'-Deoxyadenosine + 2 Fe2+ + Lipoate (protein bound) + 2 L-Methionine + NADH  (cytosol)
   Genes: fig_2745_489_peg_1954

26. Biotin synthase
   [2Fe-2S] iron-sulfur cluster + S-Adenosyl-L-methionine + Dethiobiotin => [2Fe-1S] desulfurated iron-sulfur cluster + Biotin + 5'-Deoxyadenosine + H+ + L-Methionine  (cytosol)
   Genes: fig_2745_489_peg_3466

27. SUF [2Fe-2S] regeneration
   [2Fe-1S] desulfurated iron-sulfur cluster + ATP + H2O + SufBCD scaffold complex + SufSE with bound sulfur => ADP + 5 H+ + Phosphate + SufBCD with bound [2Fe-2S] cluster + SufSE sulfur acceptor complex  (cytosol)
   Genes: (fig_2745_489_peg_2031 and fig_2745_489_peg_3691 and fig_2745_489_peg_3692) or (fig_2745_489_peg_2031 and fig_2745_489_peg_3690 and fig_2745_489_peg_3691 and fig_2745_489_peg_3692) or (fig_2745_489_peg_2031 and fig_2745_489_peg_3691 and fig_2745_489_peg_3692 and fig_2745_489_peg_3693) or (fig_2745_489_peg_2031 and fig_2745_489_peg_3690 and fig_2745_489_peg_3691 and fig_2745_489_peg_3692 and fig_2745_489_peg_3693)

28. SUF [2Fe-2S] Synthesis II
   ATP + FADH2 + 2 Fe2+ + H2O + SufBCD with bound [2Fe-2S] cluster + 2 SufSE with bound sulfur => ADP + FAD + 7 H+ + Phosphate + SufBCD with two bound [2Fe-2S] clusters + 2 SufSE sulfur acceptor complex  (cytosol)
   Genes: (fig_2745_489_peg_2031 and fig_2745_489_peg_3691 and fig_2745_489_peg_3692) or (fig_2745_489_peg_2031 and fig_2745_489_peg_3690 and fig_2745_489_peg_3691 and fig_2745_489_peg_3692) or (fig_2745_489_peg_2031 and fig_2745_489_peg_3691 and fig_2745_489_peg_3692 and fig_2745_489_peg_3693) or (fig_2745_489_peg_2031 and fig_2745_489_peg_3690 and fig_2745_489_peg_3691 and fig_2745_489_peg_3692 and fig_2745_489_peg_3693)

29. SUF [4Fe-4S] Reduction
   FADH2 + 2 H+ + SufBCD with two bound [2Fe-2S] clusters => FAD + SufBCD with bound [4Fe-4S] cluster  (cytosol)
   Genes: (fig_2745_489_peg_3691 and fig_2745_489_peg_3692) or (fig_2745_489_peg_3690 and fig_2745_489_peg_3691 and fig_2745_489_peg_3692)

30. SUF [4Fe-4S] Transfer
   4 H+ + SufBCD with bound [4Fe-4S] cluster => [4Fe-4S] iron-sulfur cluster + SufBCD scaffold complex  (cytosol)
   Genes: fig_2745_489_peg_3690 and fig_2745_489_peg_3691 and fig_2745_489_peg_3692

31. SUF Cysteine desulfuration
   L-Cysteine + SufSE sulfur acceptor complex => L-Alanine + SufSE with bound sulfur  (cytosol)
   Genes: fig_2745_489_peg_2031 or (fig_2745_489_peg_2031 and fig_2745_489_peg_3693)

32. SUF [2Fe-2S] Transfer
   4 H+ + SufBCD with bound [2Fe-2S] cluster => [2Fe-2S] iron-sulfur cluster + SufBCD scaffold complex  (cytosol)
   Genes: fig_2745_489_peg_3690 and fig_2745_489_peg_3691 and fig_2745_489_peg_3692

33. Biotin synthase, EC 2.8.1.6
   Dethiobiotin + 2 Sulfur <=> Biotin + Hydrogen sulfide  (cytosol)

34. 5'-deoxyadenosine nuclosidase
   5'-Deoxyadenosine + H2O => 5'-deoxyribose + Adenine  (cytosol)
   Genes: fig_2745_489_peg_177

35. Ferrochelatase, EC 4.99.1.1
   Fe2+ + Protoporphyrin => 2 H+ + Protoheme  (cytosol)
   Genes: fig_2745_489_peg_3186

36. Heme O synthase, EC 2.5.1.-
   Farnesyl diphosphate + H2O + Protoheme => Heme O + Diphosphate  (cytosol)
   Genes: fig_2745_489_peg_2118 or fig_2745_489_peg_543

37. Sirohydrochlorin ferrochelatase, EC 4.99.1.4
   Fe2+ + Sirohydrochlorin => 3 H+ + Siroheme  (cytosol)
   Genes: fig_2745_489_peg_1888 or fig_2745_489_peg_441

38. ISC [2Fe-2S] Transfer
   4 H+ + IscU with bound [2Fe-2S] cluster => [2Fe-2S] iron-sulfur cluster + IscU scaffold protein  (cytosol)
   Genes: fig_2745_489_peg_286

39. MoaD sulfuration (nadh, assumed)
   IscS with bound sulfur + MoaD Protein with bound AMP + NADH => AMP + IscS sulfur acceptor protein + MoaD Protein with thiocarboxylate + NAD+  (cytosol)
   Genes: fig_2745_489_peg_285

40. Molybdopterin synthase
   Cyclic pyranopterin monophosphate + Cu2+ + 2 MoaD Protein with thiocarboxylate => 5 H+ + 2 MoaD Protein with carboxylate + Molybdopterin  (cytosol)
   Genes: fig_2745_489_peg_2785

41. Molybdopterin synthase sulfurylase
   ATP + H+ + MoaD Protein with carboxylate => MoaD Protein with bound AMP + Diphosphate  (cytosol)
   Genes: fig_2745_489_peg_314

42. Molybdopterin adenylyltransferase, EC 2.7.7.75
   ATP + H+ + Molybdopterin => Adenylated molybdopterin + Diphosphate  (cytosol)
   Genes: fig_2745_489_peg_2051

43. Bis-molybdenum cofactor synthase
   Molybdenum cofactor + Adenylated molybdopterin => AMP + Bis-molybdenum cofactor + Cu2+  (cytosol)
   Genes: fig_2745_489_peg_2052

44. Bis-molybdopterin guanine dinucleotide synthase (single GDP)
   Bis-molybdenum cofactor + GTP + H+ => Bis-molybdopterin mono-guanine dinucleotide + Diphosphate  (cytosol)
   Genes: fig_2745_489_peg_2789 or (fig_2745_489_peg_2788 and fig_2745_489_peg_2789)

45. Bis-molybdopterin guanine dinucleotide synthase
   Bis-molybdopterin mono-guanine dinucleotide + GTP + H+ => Bis-molybdopterin guanine dinucleotide + Diphosphate  (cytosol)
   Genes: fig_2745_489_peg_2789 or (fig_2745_489_peg_2788 and fig_2745_489_peg_2789)

46. Molybdenum cofactor synthase
   2 H+ + Molybdate + Adenylated molybdopterin => AMP + Cu2+ + H2O + Molybdenum cofactor  (cytosol)
   Genes: fig_2745_489_peg_2052

47. Dihydrofolate synthase, EC 6.3.2.17
   ATP + Dihydropteroate + L-Glutamate => ADP + 7,8-Dihydrofolate + H+ + Phosphate  (cytosol)
   Genes: fig_2745_489_peg_1909

48. Dihydrofolate reductase, EC 1.5.1.3
   7,8-Dihydrofolate + H+ + NADPH <=> NADP+ + 5,6,7,8-Tetrahydrofolate  (cytosol)
   Genes: fig_2745_489_peg_3011 or fig_2745_489_peg_3156

49. Gamma-glutamylcysteine synthetase, EC 6.3.2.2
   ATP + L-Cysteine + L-Glutamate => ADP + Gamma-L-Glutamyl-L-cysteine + H+ + Phosphate  (cytosol)
   Genes: fig_2745_489_peg_3897

50. Glutathione synthetase, EC 6.3.2.3
   ATP + Gamma-L-Glutamyl-L-cysteine + Glycine => ADP + Reduced glutathione + H+ + Phosphate  (cytosol)
   Genes: fig_2745_489_peg_2530

51. Formaldehyde glutathione ligase (spontaneous), EC 4.4.1.22
   Formaldehyde + Reduced glutathione <=> Hydroxymethylglutathione  (cytosol)
   Genes: none (spontaneous)

52. Formaldehyde dehydrogenase, EC 1.1.1, 1.1.1.284
   Hydroxymethylglutathione + NAD+ <=> S-Formylglutathione + H+ + NADH  (cytosol)
   Genes: fig_2745_489_peg_2227

53. S-Formylglutathione hydralase, EC 3.1.2.12
   S-Formylglutathione + H2O => Formate + Reduced glutathione + H+  (cytosol)
   Genes: fig_2745_489_peg_2228

54. Glutathione oxidoreductase, EC 1.8.1.7
   Oxidized glutathione + H+ + NADPH <=> 2 Reduced glutathione + NADP+  (cytosol)
   Genes: fig_2745_489_peg_2015

55. Glutamyl-tRNA synthetase, EC 6.1.1.24
   ATP + L-Glutamate + TRNA (Glu) => AMP + L-Glutamyl-tRNA(Glu) + Diphosphate  (cytosol)
   Genes: fig_2745_489_peg_1297 or fig_2745_489_peg_995

56. Glutamyl-tRNA reductase, EC 1.2.1.70
   L-Glutamyl-tRNA(Glu) + H+ + NADPH => L-Glutamate 1-semialdehyde + NADP+ + TRNA (Glu)  (cytosol)
   Genes: fig_2745_489_peg_1489

57. Glutamate-1-semialdehyde aminotransferase, EC 5.4.3.8
   L-Glutamate 1-semialdehyde <=> 5-Amino-4-oxopentanoate  (cytosol)
   Genes: fig_2745_489_peg_2478

58. Porphobilinogen synthase, EC 4.2.1.24
   2 5-Amino-4-oxopentanoate => H+ + 2 H2O + Porphobilinogen  (cytosol)
   Genes: fig_2745_489_peg_3161

59. Hydroxymethylbilane synthase, EC 4.3.1.8
   H2O + 4 Porphobilinogen => Hydroxymethylbilane + 4 Ammonium  (cytosol)
   Genes: fig_2745_489_peg_885

60. Uroporphyrinogen-III synthase, EC 4.2.1.75
   Hydroxymethylbilane => H2O + Uroporphyrinogen III  (cytosol)
   Genes: fig_2745_489_peg_886

61. Uroporphyrinogen methyltransferase, EC 2.1.1.107
   2 S-Adenosyl-L-methionine + Uroporphyrinogen III => 2 S-Adenosyl-L-homocysteine + Dihydrosirohydrochlorin + H+  (cytosol)
   Genes: fig_2745_489_peg_1888 or fig_2745_489_peg_441 or fig_2745_489_peg_887

62. Sirohydrochlorin dehydrogenase (NAD), EC 1.3.1.76
   Dihydrosirohydrochlorin + NAD+ => H+ + NADH + Sirohydrochlorin  (cytosol)
   Genes: fig_2745_489_peg_1888 or fig_2745_489_peg_441

63. Uroporphyrinogen decarboxylase (uroporphyrinogen III), EC 4.1.1.37
   4 H+ + Uroporphyrinogen III => 4 CO2 + Coproporphyrinogen III  (cytosol)
   Genes: fig_2745_489_peg_812

64. Coproporphyrinogen oxidase (O2 required), EC 1.3.3.3
   Coproporphyrinogen III + 2 H+ + O2 => 2 CO2 + 2 H2O + Protoporphyrinogen IX  (cytosol)
   Genes: fig_2745_489_peg_301

65. Protoporphyrinogen oxidase (aerobic), EC 1.3.3.4
   1.5 O2 + Protoporphyrinogen IX => 3 H2O + Protoporphyrin  (cytosol)
   Genes: fig_2745_489_peg_1487 or fig_2745_489_peg_2475

66. Oxygen Independent coproporphyrinogen-III oxidase, EC 1.3.99.22
   2 S-Adenosyl-L-methionine + Coproporphyrinogen III => 2 CO2 + 2 5'-Deoxyadenosine + 2 L-Methionine + Protoporphyrinogen IX  (cytosol)
   Genes: fig_2745_489_peg_2482

67. O-Phospho-4-hydroxy-L-threonine:2-oxoglutarate aminotransferase, EC 2.6.1.52
   L-Glutamate + 2-Oxo-3-hydroxy-4-phosphobutanoate <=> 2-Oxoglutarate + O-Phospho-4-hydroxy-L-threonine  (cytosol)
   Genes: fig_2745_489_peg_3834

68. 4-Hydroxy-L-threonine synthase, EC 4.2.3.1
   H2O + O-Phospho-4-hydroxy-L-threonine => 4-Hydroxy-L-threonine + Phosphate  (cytosol)
   Genes: fig_2745_489_peg_3399

69. S-adenosylmethione:2-demethylmenaquinone methyltransferase
   2-Demethylmenaquinone 8 + S-Adenosyl-L-methionine => S-Adenosyl-L-homocysteine + H+ + Menaquinone 8  (cytosol)
   Genes: fig_2745_489_peg_2197 or fig_2745_489_peg_2824 or fig_2745_489_peg_3169

70. L-aspartate oxidase
   L-Aspartate + Menaquinone 8 => H+ + Iminoaspartate + Menaquinol 8  (cytosol)
   Genes: fig_2745_489_peg_2713

71. Quinolinate synthase, EC 2.5.1.72
   Dihydroxyacetone phosphate + Iminoaspartate => 2 H2O + Phosphate + Quinolinate  (cytosol)
   Genes: fig_2745_489_peg_3676

72. Nicotinate-nucleotide diphosphorylase (carboxylating), EC 2.4.2.19
   2 H+ + 5-Phospho-alpha-D-ribose 1-diphosphate + Quinolinate => CO2 + Nicotinate D-ribonucleotide + Diphosphate  (cytosol)
   Genes: fig_2745_489_peg_758

73. 4-amino-2-methyl-5-phosphomethylpyrimidine synthetase
   5-amino-1-(5-phospho-D-ribosyl)imidazole + H2O => 4-Amino-2-methyl-5-phosphomethylpyrimidine + 2 Formate + 4 H+  (cytosol)
   Genes: fig_2745_489_peg_569

74. Phosphomethylpyrimidine kinase, EC 2.7.4.7
   4-Amino-2-methyl-5-phosphomethylpyrimidine + ATP => 2-Methyl-4-amino-5-hydroxymethylpyrimidine diphosphate + ADP  (cytosol)
   Genes: fig_2745_489_peg_2476 or fig_2745_489_peg_870

75. 2-Methyl-4-amino-5-hydroxymethylpyrimidine diphosphatase
   2-Methyl-4-amino-5-hydroxymethylpyrimidine diphosphate + H2O => 4-Amino-2-methyl-5-phosphomethylpyrimidine + H+ + Phosphate  (cytosol)
   Genes: fig_2745_489_peg_1371

76. 4-amino-2-methyl-5-phosphomethylpyrimidine synthetase
   5-amino-1-(5-phospho-D-ribosyl)imidazole + H2O + NAD+ => 4-Amino-2-methyl-5-phosphomethylpyrimidine + 2 Formate + 3 H+ + NADH  (cytosol)
   Genes: fig_2745_489_peg_569

77. Aspartate 1-decarboxylase, EC 4.1.1.15
   L-Aspartate + H+ => Beta-Alanine + CO2  (cytosol)
   Genes: fig_2745_489_peg_381 or fig_2745_489_peg_986

78. Pantothenate synthase, EC 6.3.2.1
   Beta-Alanine + ATP + (R)-Pantoate => AMP + H+ + (R)-Pantothenate + Diphosphate  (cytosol)
   Genes: fig_2745_489_peg_987

79. Pantothenate kinase, EC 2.7.1.33
   ATP + (R)-Pantothenate => D-4'-Phosphopantothenate + ADP + H+  (cytosol)
   Genes: fig_2745_489_peg_2441

80. Phosphopantothenate-cysteine ligase, EC 6.3.2.5
   D-4'-Phosphopantothenate + CTP + L-Cysteine => N-((R)-4-Phosphopantothenoyl)-L-cysteine + CMP + H+ + Diphosphate  (cytosol)
   Genes: fig_2745_489_peg_3429

81. Phosphopantothenoylcysteine decarboxylase, EC 4.1.1.36
   N-((R)-4-Phosphopantothenoyl)-L-cysteine + H+ => CO2 + Pantetheine 4'-phosphate  (cytosol)
   Genes: fig_2745_489_peg_3429

82. Pantetheine-phosphate adenylyltransferase, EC 2.7.7.3
   ATP + H+ + Pantetheine 4'-phosphate => Dephospho-CoA + Diphosphate  (cytosol)
   Genes: fig_2745_489_peg_1103

83. Dephospho-CoA kinase, EC 2.7.1.24
   ATP + Dephospho-CoA => ADP + CoA + H+  (cytosol)
   Genes: fig_2745_489_peg_2094

84. L-aspartate oxidase
   L-Aspartate + Ubiquinone-8 => H+ + Iminoaspartate + Ubiquinol-8  (cytosol)
   Genes: fig_2745_489_peg_2713

85. L-aspartate oxidase, EC 1.5.99
   L-Aspartate + Fumarate => H+ + Iminoaspartate + Succinate  (cytosol)
   Genes: fig_2745_489_peg_2713

86. L-aspartate oxidase, EC 1.4.3.16
   L-Aspartate + O2 => H+ + Hydrogen peroxide + Iminoaspartate  (cytosol)
   Genes: fig_2745_489_peg_2713

87. Biotin synthase (ala-L producing)
   L-Cysteine + Dethiobiotin => L-Alanine + Biotin + 2 H+  (cytosol)
   Genes: fig_2745_489_peg_3466

88. Biotin synthase, EC 2.8.1.6
   S-Adenosyl-L-methionine + Dethiobiotin + Sulfur => Biotin + 5'-Deoxyadenosine + H+ + L-Methionine  (cytosol)
   Genes: fig_2745_489_peg_3466

89. Cobinamide adenyltransferase, EC 2.5.1.17
   ATP + Cobinamide + H+ <=> Adenosyl cobinamide + Inorganic triphosphate  (cytosol)
   Genes: fig_2745_489_peg_2254

90. Cob(I)alamin adenosyltransferase, EC 2.5.1.17
   ATP + Cob(I)alamin + H+ <=> Adenosylcobalamin + Inorganic triphosphate  (cytosol)
   Genes: fig_2745_489_peg_2254

91. Cobinamide adenyltransferase
   ATP + Cobinamide + H2O => Adenosyl cobinamide + Phosphate + Diphosphate  (cytosol)
   Genes: fig_2745_489_peg_2254

92. Cob(I)alamin adenosyltransferase, EC 2.5.1.17
   ATP + Cob(I)alamin + H2O => Adenosylcobalamin + Phosphate + Diphosphate  (cytosol)
   Genes: fig_2745_489_peg_2254

93. Chorismate pyruvate lyase, EC 4.1.3.40
   Chorismate => 4-Hydroxybenzoate + Pyruvate  (cytosol)
   Genes: fig_2745_489_peg_3533

94. Hydroxybenzoate octaprenyltransferase, EC 2.5.1.39
   4-Hydroxybenzoate + All-trans-Octaprenyl diphosphate => 3-Octaprenyl-4-hydroxybenzoate + Diphosphate  (cytosol)
   Genes: fig_2745_489_peg_3534

95. Octaprenyl-hydroxybenzoate decarboxylase, EC 4.1.1.98
   3-Octaprenyl-4-hydroxybenzoate + H+ => 2-Octaprenylphenol + CO2  (cytosol)
   Genes: fig_2745_489_peg_3154

96. 2-Octaprenylphenol hydroxylase
   2-Octaprenylphenol + 0.5 O2 => 2-Octaprenyl-6-hydroxyphenol  (cytosol)
   Genes: fig_2745_489_peg_3167

97. Cyclic pyranopterin monophosphate synthase, EC 4.1.99.18
   GTP + H2O => Cyclic pyranopterin monophosphate + Diphosphate  (cytosol)
   Genes: fig_2745_489_peg_2784 or fig_2745_489_peg_2786

98. 3,4-Dihydroxy-2-butanone-4-phosphate synthase, EC 4.1.99.12
   D-Ribulose 5-phosphate => 3,4-dihydroxy-2-butanone 4-phosphate + Formate + H+  (cytosol)
   Genes: fig_2745_489_peg_1745 or fig_2745_489_peg_741

99. Riboflavin synthase, EC 2.5.1.78
   4-(1-D-Ribitylamino)-5-aminouracil + 3,4-dihydroxy-2-butanone 4-phosphate => 6,7-Dimethyl-8-(1-D-ribityl)lumazine + 2 H2O + Phosphate  (cytosol)
   Genes: fig_2745_489_peg_2804 or fig_2745_489_peg_3873 or fig_2745_489_peg_742

100. Riboflavin synthase, EC 2.5.1.9
   2 6,7-Dimethyl-8-(1-D-ribityl)lumazine => 4-(1-D-Ribitylamino)-5-aminouracil + Riboflavin  (cytosol)
   Genes: fig_2745_489_peg_3873

101. Flavin reductase, EC 1.5.1.41
   H+ + NADPH + Riboflavin => NADP+ + Reduced riboflavin  (cytosol)
   Genes: fig_2745_489_peg_3155

102. Flavin reductase (NAD), EC 1.5.1.41
   H+ + NADH + Riboflavin => NAD+ + Reduced riboflavin  (cytosol)
   Genes: fig_2745_489_peg_3155

103. Riboflavin kinase, EC 2.7.1.26
   ATP + Riboflavin => ADP + FMN + H+  (cytosol)
   Genes: fig_2745_489_peg_2147 or fig_2745_489_peg_2339

104. FMN adenylyltransferase, EC 2.7.7.2
   ATP + FMN + H+ => FAD + Diphosphate  (cytosol)
   Genes: fig_2745_489_peg_2339

105. FMN reductase, EC 1.5.1.42
   FMN + H+ + NADH => Reduced FMN + NAD+  (cytosol)
   Genes: fig_2745_489_peg_2233 or fig_2745_489_peg_3155

106. FMN reductase, EC 1.5.1.39
   FMN + H+ + NADPH => Reduced FMN + NADP+  (cytosol)
   Genes: fig_2745_489_peg_3155

107. 2,3-dihydroxybenzoylserine hydrolase
   2,3-dihydroxybenzoylserine + H2O => 2,3-Dihydroxybenzoate + L-Serine  (cytosol)

108. 2,3-dihydroxybenzoate adenylate synthase, EC 2.7.7.58
   2,3-Dihydroxybenzoate + ATP + H+ => (2,3-Dihydroxybenzoyl)adenylate + Diphosphate  (cytosol)
   Genes: fig_2745_489_peg_3990

109. Enterochelin synthase
   3 (2,3-Dihydroxybenzoyl)adenylate + 3 L-seryl-AMP => 6 AMP + Enterochelin + 9 H+  (cytosol)
   Genes: fig_2745_489_peg_402

110. Enterochelin synthase
   3 (2,3-Dihydroxybenzoyl)adenylate + 3 L-seryl-AMP => 6 AMP + Enterochelin + 6 H+  (cytosol)
   Genes: fig_2745_489_peg_402

111. (L-seryl)adenylate synthase
   ATP + H+ + L-Serine <=> Diphosphate + L-seryl-AMP  (cytosol)
   Genes: fig_2745_489_peg_401

112. 1-hydroxy-2-methyl-2-(E)-butenyl 4-diphosphate reductase (dmpp), EC 1.17.1.2
   H+ + 1-hydroxy-2-methyl-2-(E)-butenyl 4-diphosphate + NADH => Dimethylallyl diphosphate + H2O + NAD+  (cytosol)
   Genes: fig_2745_489_peg_2100

113. Dimethylallyltranstransferase, EC 2.5.1.1
   Dimethylallyl diphosphate + Isopentenyl diphosphate => Geranyl diphosphate + Diphosphate  (cytosol)
   Genes: fig_2745_489_peg_805

114. Geranyltranstransferase, EC 2.5.1.10
   Geranyl diphosphate + Isopentenyl diphosphate => Farnesyl diphosphate + Diphosphate  (cytosol)
   Genes: fig_2745_489_peg_805

115. Octaprenyl pyrophosphate synthase, EC 2.5.1.90
   Farnesyl diphosphate + 5 Isopentenyl diphosphate => All-trans-Octaprenyl diphosphate + 5 Diphosphate  (cytosol)
   Genes: fig_2745_489_peg_2346

116. 1,4-dihydroxy-2-naphthoate octaprenyltransferase, EC 2.5.1.74
   1,4-Dihydroxy-2-naphthoate + H+ + All-trans-Octaprenyl diphosphate => 2-Demethylmenaquinol 8 + CO2 + Diphosphate  (cytosol)
   Genes: fig_2745_489_peg_3484

117. S-adenosylmethione:2-demthylmenaquinole methyltransferase (menaquinone 8), EC 2.1.1.163
   2-Demethylmenaquinol 8 + S-Adenosyl-L-methionine => S-Adenosyl-L-homocysteine + H+ + Menaquinol 8  (cytosol)
   Genes: fig_2745_489_peg_3169

118. Undecaprenyl diphosphate synthase, EC 2.5.1, 2.5.1.31, 2.5.1.
   Farnesyl diphosphate + 8 Isopentenyl diphosphate => 8 Diphosphate + Undecaprenyl diphosphate  (cytosol)
   Genes: fig_2745_489_peg_3138

119. Isopentenyl-diphosphate D-isomerase, EC 5.3.3.2
   Isopentenyl diphosphate <=> Dimethylallyl diphosphate  (cytosol)
   Genes: fig_2745_489_peg_266

120. Erythrose 4-phosphate dehydrogenase, EC 1.2.1.72
   D-Erythrose 4-phosphate + H2O + NAD+ <=> 4-Phospho-D-erythronate + 2 H+ + NADH  (cytosol)
   Genes: fig_2745_489_peg_3242 or fig_2745_489_peg_3820

121. Erythronate 4-phosphate (4per) dehydrogenase, EC 1.1.1.290
   4-Phospho-D-erythronate + NAD+ <=> H+ + NADH + 2-Oxo-3-hydroxy-4-phosphobutanoate  (cytosol)
   Genes: fig_2745_489_peg_3394

122. FAD reductase, EC 1.5.1.45
   FAD + H+ + NADH => FADH2 + NAD+  (cytosol)
   Genes: fig_2745_489_peg_3155 or fig_2745_489_peg_3904

123. Fe(III) reduction
   FADH2 + 2 Fe3+ => FAD + 2 Fe2+ + 2 H+  (cytosol)
   Genes: fig_2745_489_peg_3155

124. Glutathione hydralase (periplasmic), EC 3.4.19, 3.4.19.13
   Reduced glutathione + H2O => Cys-Gly + L-Glutamate  (periplasm)
   Genes: fig_2745_489_peg_2314

125. GTP cyclohydrolase I, EC 3.5.4.16
   GTP + H2O => 2-Amino-4-hydroxy-6-(erythro-1,2,3-trihydroxypropyl)dihydropteridine triphosphate + Formate + H+  (cytosol)
   Genes: fig_2745_489_peg_3097 or fig_2745_489_peg_3469

126. Dihydroneopterin triphosphate pyrophosphatase, EC 3.6.1.67
   2-Amino-4-hydroxy-6-(erythro-1,2,3-trihydroxypropyl)dihydropteridine triphosphate + H2O => Dihydroneopterin monophosphate + H+ + Diphosphate  (cytosol)
   Genes: fig_2745_489_peg_3018 or fig_2745_489_peg_3354 or fig_2745_489_peg_3570 or fig_2745_489_peg_781 or fig_2745_489_peg_94

127. Dihydroneopterin monophosphate dephosphorylase, EC 3.6.1.-
   Dihydroneopterin monophosphate + H2O => Dihydroneopterin + Phosphate  (cytosol)
   Genes: fig_2745_489_peg_3018 or fig_2745_489_peg_3570 or fig_2745_489_peg_781 or fig_2745_489_peg_94

128. GTP cyclohydrolase II (25drapp), EC 3.5.4.25
   GTP + 3 H2O => 2,5-Diamino-6-(ribosylamino)-4-(3H)-pyrimidinone 5'-phosphate + Formate + 2 H+ + Diphosphate  (cytosol)
   Genes: fig_2745_489_peg_1745

129. Diaminohydroxyphosphoribosylaminopryrimidine deaminase (25drapp), EC 3.5.4.26
   2,5-Diamino-6-(ribosylamino)-4-(3H)-pyrimidinone 5'-phosphate + H+ + H2O => 5-Amino-6-(5'-phosphoribosylamino)uracil + Ammonium  (cytosol)
   Genes: fig_2745_489_peg_1744

130. 5-amino-6-(5-phosphoribosylamino)uracil reductase, EC 1.1.1.193
   5-Amino-6-(5'-phosphoribosylamino)uracil + H+ + NADPH => 5-Amino-6-(5'-phosphoribitylamino)uracil + NADP+  (cytosol)
   Genes: fig_2745_489_peg_1744 or fig_2745_489_peg_3873 or fig_2745_489_peg_740

131. Pyrimidine phosphatase, EC 3.1.3.-
   5-Amino-6-(5'-phosphoribitylamino)uracil + H2O => 4-(1-D-Ribitylamino)-5-aminouracil + Phosphate  (cytosol)
   Genes: fig_2745_489_peg_3873

132. GTP diphosphokinase, EC 2.7.6.5
   ATP + GTP => AMP + Guanosine 3'-diphosphate 5'-triphosphate + H+  (cytosol)
   Genes: fig_2745_489_peg_3589

133. Guanosine-5'-triphosphate,3'-diphosphate diphosphatase, EC 3.6.1.40
   Guanosine 3'-diphosphate 5'-triphosphate + H2O => H+ + Phosphate + Guanosine 3',5'-bis(diphosphate)  (cytosol)
   Genes: fig_2745_489_peg_3152

134. Guanosine-3',5'-bis(diphosphate) 3'-diphosphatase, EC 3.1.7.2
   H2O + Guanosine 3',5'-bis(diphosphate) => GDP + Diphosphate  (cytosol)
   Genes: fig_2745_489_peg_1712

135. Hydroxyethylthiazole kinase, EC 2.7.1.50
   4-Methyl-5-(2-hydroxyethyl)-thiazole + ATP => 4-Methyl-5-(2-phosphoethyl)-thiazole + ADP + H+  (cytosol)
   Genes: fig_2745_489_peg_3904

136. Hydroxymethylpyrimidine kinase (ATP), EC 2.7.1.49
   4-Amino-5-hydroxymethyl-2-methylpyrimidine + ATP => 4-Amino-2-methyl-5-phosphomethylpyrimidine + ADP + H+  (cytosol)
   Genes: fig_2745_489_peg_2476 or fig_2745_489_peg_3537 or fig_2745_489_peg_870

137. 1-hydroxy-2-methyl-2-(E)-butenyl 4-diphosphate reductase (ipdp), EC 1.17.1.2
   H+ + 1-hydroxy-2-methyl-2-(E)-butenyl 4-diphosphate + NADH => H2O + Isopentenyl diphosphate + NAD+  (cytosol)
   Genes: fig_2745_489_peg_2100 or fig_2745_489_peg_2335

138. Lipoyl(octanoyl) transferase
   H+ + Octanoyl-ACP (n-C8:0ACP) => Acyl carrier protein + Octanoate (protein bound)  (cytosol)
   Genes: fig_2745_489_peg_1955

139. 3-methyl-2-oxobutanoate hydroxymethyltransferase, EC 2.1.2.11
   3-Methyl-2-oxobutanoate + H2O + 5,10-Methylenetetrahydrofolate => 2-Dehydropantoate + 5,6,7,8-Tetrahydrofolate  (cytosol)
   Genes: fig_2745_489_peg_988

140. 2-dehydropantoate 2-reductase, EC 1.1.1.169
   2-Dehydropantoate + H+ + NADPH => NADP+ + (R)-Pantoate  (cytosol)
   Genes: fig_2745_489_peg_3074

141. NAD diphosphatase, EC 3.6.1.9
   H2O + NAD+ => AMP + 2 H+ + NMN  (cytosol)
   Genes: fig_2745_489_peg_2074 or fig_2745_489_peg_597

142. Nicotinamide-nucleotide adenylyltransferase, EC 2.7.7.18
   ATP + H+ + NMN => NAD+ + Diphosphate  (cytosol)
   Genes: fig_2745_489_peg_1977

143. NAD kinase, EC 2.7.1.23
   ATP + NAD+ => ADP + H+ + NADP+  (cytosol)
   Genes: fig_2745_489_peg_1557

144. NAD synthase (nh3), EC 6.3.1.5
   ATP + Deamino-NAD+ + Ammonium => AMP + H+ + NAD+ + Diphosphate  (cytosol)
   Genes: fig_2745_489_peg_2327 or fig_2745_489_peg_3684

145. Nicotinamidase, EC 3.5.1.19
   H2O + Nicotinamide => Nicotinate + Ammonium  (cytosol)
   Genes: fig_2745_489_peg_260 or fig_2745_489_peg_3368 or fig_2745_489_peg_646

146. Naphthoate synthase, EC 4.1.3.36
   O-Succinylbenzoyl-CoA => CoA + 1,4-Dihydroxy-2-naphthoate  (cytosol)

147. Ribosylnicotinamide kinase, EC 2.7.1.22
   ATP + N Ribosylnicotinamide C11H15N2O5 => ADP + H+ + NMN  (cytosol)
   Genes: fig_2745_489_peg_2846

148. Tyrosine lyase, EC 4.1.99.19
   S-Adenosyl-L-methionine + NADPH + L-Tyrosine => P-Cresol + 5'-Deoxyadenosine + Dehydroglycine + H+ + L-Methionine + NADP+  (cytosol)
   Genes: fig_2745_489_peg_853

Subsystem: Cofactor and Prosthetic Group Biosynthesis